A KEGG organism pathway
Organism: Rhodococcus qingshengii (Prokaryotes > Bacteria > Actinomycetota > Rhodococcus) (part 2 of 10)
The steps and any description are KEGG's general ones. This genome's genes are matched to them by orthology.

Reaction sequence 6:
1. beta-D-Glucose 6-phosphate <=> D-Glucono-1,5-lactone 6-phosphate. beta-D-Glucose 6-phosphate + NADP+ <=> D-Glucono-1,5-lactone 6-phosphate + NADPH + H+ (R02736, EC 1.1.1.363, 1.1.1.49). Catalysed by glucose-6-phosphate 1-dehydrogenase: C1M55_15170. Alternatively: beta-D-Glucose 6-phosphate + NAD+ <=> D-Glucono-1,5-lactone 6-phosphate + NADH + H+ (R10907, EC 1.1.1.363). Catalysed by glucose-6-phosphate 1-dehydrogenase: C1M55_15170.
2. D-Glucono-1,5-lactone 6-phosphate <=> 6-Phospho-D-gluconate. D-Glucono-1,5-lactone 6-phosphate + H2O <=> 6-Phospho-D-gluconate (R02035, EC 3.1.1.31). Catalysed by 6-phosphogluconolactonase: pgl (C1M55_15160).
3. 6-Phospho-D-gluconate <=> D-Ribulose 5-phosphate. 6-Phospho-D-gluconate + NADP+ <=> D-Ribulose 5-phosphate + CO2 + NADPH + H+ (R01528, EC 1.1.1.44). Catalysed by 6-phosphogluconate dehydrogenase: gnd (C1M55_00015), C1M55_15470. Alternatively: 6-Phospho-D-gluconate + NAD+ <=> D-Ribulose 5-phosphate + CO2 + NADH + H+ (R10221, EC 1.1.1.343). Catalysed by 6-phosphogluconate dehydrogenase: gnd, C1M55_15470.
4. D-Ribulose 5-phosphate <=> D-Xylulose 5-phosphate (R01529, EC 5.1.3.1). Catalysed by ribulose-phosphate 3-epimerase: rpe (C1M55_15045).
5. From the product of step 3: D-Ribulose 5-phosphate <=> D-Ribose 5-phosphate. D-Ribose 5-phosphate <=> D-Ribulose 5-phosphate (R01056, EC 5.3.1.6). Catalysed by ribose 5-phosphate isomerase B: C1M55_18835.
6. D-Ribose 5-phosphate + D-Xylulose 5-phosphate <=> Sedoheptulose 7-phosphate + D-Glyceraldehyde 3-phosphate. Sedoheptulose 7-phosphate + D-Glyceraldehyde 3-phosphate <=> D-Ribose 5-phosphate + D-Xylulose 5-phosphate (R01641, EC 2.2.1.1). Catalysed by transketolase: C1M55_15180.
7. Sedoheptulose 7-phosphate + D-Glyceraldehyde 3-phosphate <=> D-Erythrose 4-phosphate + D-Fructose 6-phosphate (R08575, EC 2.2.1.2). Catalysed by transaldolase: tal (C1M55_15175).
8. D-Erythrose 4-phosphate + D-Xylulose 5-phosphate <=> D-Fructose 6-phosphate + D-Glyceraldehyde 3-phosphate. D-Fructose 6-phosphate + D-Glyceraldehyde 3-phosphate <=> D-Erythrose 4-phosphate + D-Xylulose 5-phosphate (R01067, EC 2.2.1.1). Catalysed by transketolase: C1M55_15180.
9. D-Fructose 6-phosphate <=> alpha-D-Glucose 6-phosphate. alpha-D-Glucose 6-phosphate <=> D-Fructose 6-phosphate (R13199, EC 5.3.1.9). Catalysed by glucose-6-phosphate isomerase: C1M55_22340.
10. alpha-D-Glucose 6-phosphate <=> beta-D-Glucose 6-phosphate (R02739, EC 5.3.1.9). Catalysed by glucose-6-phosphate isomerase: C1M55_22340.

Reaction sequence 7:
1. Pyruvate <=> (S)-2-Acetolactate. (S)-2-Acetolactate + CO2 <=> 2 Pyruvate (R00226, EC 2.2.1.6). Catalysed by acetolactate synthase I/II/III large subunit: C1M55_12505, C1M55_26310; acetolactate synthase I/III small subunit: C1M55_12510.
2. (S)-2-Acetolactate <=> 3-Hydroxy-3-methyl-2-oxobutanoic acid (R05071, EC 1.1.1.86). Catalysed by ketol-acid reductoisomerase: C1M55_12515.
3. 3-Hydroxy-3-methyl-2-oxobutanoic acid => (R)-2,3-Dihydroxy-3-methylbutanoate. (R)-2,3-Dihydroxy-3-methylbutanoate + NADP+ <=> 3-Hydroxy-3-methyl-2-oxobutanoic acid + NADPH + H+ (R04440, EC 1.1.1.86). Catalysed by ketol-acid reductoisomerase: C1M55_12515.
  Alternative to steps 2-3: (S)-2-Acetolactate => (R)-2,3-Dihydroxy-3-methylbutanoate. (R)-2,3-Dihydroxy-3-methylbutanoate + NADP+ <=> (S)-2-Acetolactate + NADPH + H+ (R04439, EC 1.1.1.86). Catalysed by ketol-acid reductoisomerase: C1M55_12515.
4. (R)-2,3-Dihydroxy-3-methylbutanoate <=> 3-Methyl-2-oxobutanoic acid. (R)-2,3-Dihydroxy-3-methylbutanoate <=> 3-Methyl-2-oxobutanoic acid + H2O (R04441, EC 4.2.1.9). Catalysed by dihydroxy-acid dehydratase: C1M55_12495, ilvD (C1M55_25540).
5. 3-Methyl-2-oxobutanoic acid <=> L-Valine. L-Valine + 2-Oxoglutarate <=> 3-Methyl-2-oxobutanoic acid + L-Glutamate (R01214, EC 2.6.1.42). Catalysed by branched-chain amino acid aminotransferase: C1M55_17790.
6. New starting compound: 2-Oxobutanoate <=> (S)-2-Aceto-2-hydroxybutanoate. Pyruvate + 2-Oxobutanoate <=> (S)-2-Aceto-2-hydroxybutanoate + CO2 (R08648, EC 2.2.1.6). Catalysed by acetolactate synthase I/II/III large subunit: C1M55_12505, C1M55_26310; acetolactate synthase I/III small subunit: C1M55_12510.
7. (S)-2-Aceto-2-hydroxybutanoate <=> (R)-3-Hydroxy-3-methyl-2-oxopentanoate (R05069, EC 1.1.1.86). Catalysed by ketol-acid reductoisomerase: C1M55_12515.
8. (R)-3-Hydroxy-3-methyl-2-oxopentanoate => (R)-2,3-Dihydroxy-3-methylpentanoate. (R)-2,3-Dihydroxy-3-methylpentanoate + NADP+ <=> (R)-3-Hydroxy-3-methyl-2-oxopentanoate + NADPH + H+ (R05068, EC 1.1.1.86). Catalysed by ketol-acid reductoisomerase: C1M55_12515.
9. (R)-2,3-Dihydroxy-3-methylpentanoate <=> (S)-3-Methyl-2-oxopentanoic acid. (R)-2,3-Dihydroxy-3-methylpentanoate <=> (S)-3-Methyl-2-oxopentanoic acid + H2O (R05070, EC 4.2.1.9). Catalysed by dihydroxy-acid dehydratase: C1M55_12495, ilvD.
10. (S)-3-Methyl-2-oxopentanoic acid <=> L-Isoleucine. L-Isoleucine + 2-Oxoglutarate <=> (S)-3-Methyl-2-oxopentanoic acid + L-Glutamate (R02199, EC 2.6.1.42). Catalysed by branched-chain amino acid aminotransferase: C1M55_17790.

Reaction sequence 8:
1. alpha-D-Glucose <=> alpha-D-Glucose 6-phosphate. ATP + alpha-D-Glucose <=> ADP + alpha-D-Glucose 6-phosphate (R01786, EC 2.7.1.2). Catalysed by glucokinase: C1M55_04710, C1M55_05450, C1M55_17630. Alternatively: Polyphosphate + alpha-D-Glucose <=> Polyphosphate + alpha-D-Glucose 6-phosphate (R02189, EC 2.7.1.63). Catalysed by polyphosphate glucokinase: C1M55_14200.
2. alpha-D-Glucose 6-phosphate <=> D-Fructose 6-phosphate. Reaction R13199 (C1M55_22340), as in step 9 of reaction sequence 6.
3. D-Fructose 6-phosphate <=> D-Fructose 1,6-bisphosphate. ATP + D-Fructose 6-phosphate <=> ADP + D-Fructose 1,6-bisphosphate (R00756, EC 2.7.1.11). Catalysed by ATP-dependent phosphofructokinase / diphosphate-dependent phosphofructokinase: C1M55_12465.
4. D-Fructose 1,6-bisphosphate <=> Glycerone phosphate + D-Glyceraldehyde 3-phosphate (R01068, EC 4.1.2.13). Catalysed by fructose-bisphosphate aldolase, class II: C1M55_07165.
5. Glycerone phosphate <=> D-Glyceraldehyde 3-phosphate. D-Glyceraldehyde 3-phosphate <=> Glycerone phosphate (R01015, EC 5.3.1.1). Catalysed by triosephosphate isomerase (TIM): C1M55_15105.
6. D-Glyceraldehyde 3-phosphate <=> 3-Phospho-D-glyceroyl phosphate. D-Glyceraldehyde 3-phosphate + Orthophosphate + NAD+ <=> 3-Phospho-D-glyceroyl phosphate + NADH + H+ (R01061, EC 1.2.1.12). Catalysed by glyceraldehyde 3-phosphate dehydrogenase (phosphorylating): gap (C1M55_15095).
7. 3-Phospho-D-glyceroyl phosphate <=> 3-Phospho-D-glycerate. ATP + 3-Phospho-D-glycerate <=> ADP + 3-Phospho-D-glyceroyl phosphate (R01512, EC 2.7.2.3). Catalysed by phosphoglycerate kinase: pgk (C1M55_15100).
8. 3-Phospho-D-glycerate <=> 2-Phospho-D-glycerate. 2-Phospho-D-glycerate <=> 3-Phospho-D-glycerate (R01518, EC 5.4.2.11, 5.4.2.12). Catalysed by 2,3-bisphosphoglycerate-dependent phosphoglycerate mutase: gpmA (C1M55_08205); 2,3-bisphosphoglycerate-independent phosphoglycerate mutase: C1M55_11805; 2,3-bisphosphoglycerate-dependent phosphoglycerate mutase: C1M55_00350.
9. 2-Phospho-D-glycerate <=> Phosphoenolpyruvate. 2-Phospho-D-glycerate <=> Phosphoenolpyruvate + H2O (R00658, EC 4.2.1.11). Catalysed by enolase 1/2/3: C1M55_21535.
10. Phosphoenolpyruvate <=> Pyruvate. ATP + Pyruvate <=> ADP + Phosphoenolpyruvate (R00200, EC 2.7.1.40). Catalysed by pyruvate kinase: pyk (C1M55_16655).

Reaction sequence 9:
1. 5-Phospho-alpha-D-ribose 1-diphosphate <=> 1-(5-Phospho-D-ribosyl)-ATP. 1-(5-Phospho-D-ribosyl)-ATP + Diphosphate <=> ATP + 5-Phospho-alpha-D-ribose 1-diphosphate (R01071, EC 2.4.2.17). Catalysed by ATP phosphoribosyltransferase: C1M55_15870.
2. 1-(5-Phospho-D-ribosyl)-ATP <=> Phosphoribosyl-AMP. 1-(5-Phospho-D-ribosyl)-ATP + H2O <=> Phosphoribosyl-AMP + Diphosphate (R04035, EC 3.6.1.31). Catalysed by phosphoribosyl-ATP pyrophosphohydrolase: C1M55_15875.
3. Phosphoribosyl-AMP <=> 5-(5-Phospho-D-ribosylaminoformimino)-1-(5-phosphoribosyl)-imidazole-4-carboxamide. Phosphoribosyl-AMP + H2O <=> 5-(5-Phospho-D-ribosylaminoformimino)-1-(5-phosphoribosyl)-imidazole-4-carboxamide (R04037, EC 3.5.4.19). Catalysed by phosphoribosyl-AMP cyclohydrolase: C1M55_16935.
4. 5-(5-Phospho-D-ribosylaminoformimino)-1-(5-phosphoribosyl)-imidazole-4-carboxamide <=> N-(5'-Phospho-D-1'-ribulosylformimino)-5-amino-1-(5''-phospho-D-ribosyl)-4-imidazolecarboxamide (R04640, EC 5.3.1.16). Catalysed by phosphoribosyl isomerase A: C1M55_16965.
5. N-(5'-Phospho-D-1'-ribulosylformimino)-5-amino-1-(5''-phospho-D-ribosyl)-4-imidazolecarboxamide <=> D-erythro-1-(Imidazol-4-yl)glycerol 3-phosphate. N-(5'-Phospho-D-1'-ribulosylformimino)-5-amino-1-(5''-phospho-D-ribosyl)-4-imidazolecarboxamide + L-Glutamine <=> D-erythro-1-(Imidazol-4-yl)glycerol 3-phosphate + 1-(5'-Phosphoribosyl)-5-amino-4-imidazolecarboxamide + L-Glutamate (R04558, EC 4.3.2.10). Catalysed by imidazole glycerol-phosphate synthase subunit HisF: C1M55_16955; imidazole glycerol-phosphate synthase subunit HisH: C1M55_16975.
6. D-erythro-1-(Imidazol-4-yl)glycerol 3-phosphate <=> 3-(Imidazol-4-yl)-2-oxopropyl phosphate. D-erythro-1-(Imidazol-4-yl)glycerol 3-phosphate <=> 3-(Imidazol-4-yl)-2-oxopropyl phosphate + H2O (R03457, EC 4.2.1.19). Catalysed by imidazoleglycerol-phosphate dehydratase: C1M55_16985.
7. 3-(Imidazol-4-yl)-2-oxopropyl phosphate <=> L-Histidinol phosphate. L-Histidinol phosphate + 2-Oxoglutarate <=> 3-(Imidazol-4-yl)-2-oxopropyl phosphate + L-Glutamate (R03243, EC 2.6.1.9). Catalysed by histidinol-phosphate aminotransferase: hisC (C1M55_01565), C1M55_16990, C1M55_18030, C1M55_25905.
8. L-Histidinol phosphate <=> L-Histidinol. L-Histidinol phosphate + H2O <=> L-Histidinol + Orthophosphate (R03013, EC 3.1.3.15). Catalysed by histidinol-phosphatase: hisN (C1M55_11425).
9. L-Histidinol <=> L-Histidinal. L-Histidinol + NAD+ <=> L-Histidinal + NADH + H+ (R03012, EC 1.1.1.23). Catalysed by histidinol dehydrogenase: hisD (C1M55_16995).
10. L-Histidinal <=> L-Histidine. L-Histidinal + H2O + NAD+ <=> L-Histidine + NADH + H+ (R01163, EC 1.1.1.23). Catalysed by histidinol dehydrogenase: hisD.

Reaction sequence 10:
1. L-Aspartate <=> 4-Phospho-L-aspartate. ATP + L-Aspartate <=> ADP + 4-Phospho-L-aspartate (R00480, EC 2.7.2.4). Catalysed by aspartate kinase: C1M55_02325.
2. 4-Phospho-L-aspartate <=> L-Aspartate 4-semialdehyde. L-Aspartate 4-semialdehyde + Orthophosphate + NADP+ <=> 4-Phospho-L-aspartate + NADPH + H+ (R02291, EC 1.2.1.11). Catalysed by aspartate-semialdehyde dehydrogenase: C1M55_02330.
3. L-Aspartate 4-semialdehyde <=> (2S,4S)-4-Hydroxy-2,3,4,5-tetrahydrodipicolinate. L-Aspartate 4-semialdehyde + Pyruvate <=> (2S,4S)-4-Hydroxy-2,3,4,5-tetrahydrodipicolinate + H2O (R10147, EC 4.3.3.7). Catalysed by 4-hydroxy-tetrahydrodipicolinate synthase: C1M55_04705, dapA (C1M55_13800), C1M55_17120, C1M55_22415.
4. (2S,4S)-4-Hydroxy-2,3,4,5-tetrahydrodipicolinate <=> 2,3,4,5-Tetrahydrodipicolinate. 2,3,4,5-Tetrahydrodipicolinate + NAD+ + H2O <=> (2S,4S)-4-Hydroxy-2,3,4,5-tetrahydrodipicolinate + NADH + H+ (R04198, EC 1.17.1.8). Catalysed by 4-hydroxy-tetrahydrodipicolinate reductase: C1M55_13590. Alternatively: 2,3,4,5-Tetrahydrodipicolinate + NADP+ + H2O <=> (2S,4S)-4-Hydroxy-2,3,4,5-tetrahydrodipicolinate + NADPH + H+ (R04199, EC 1.17.1.8). Catalysed by 4-hydroxy-tetrahydrodipicolinate reductase: C1M55_13590.
5. 2,3,4,5-Tetrahydrodipicolinate <=> N-Succinyl-2-L-amino-6-oxoheptanedioate. Succinyl-CoA + 2,3,4,5-Tetrahydrodipicolinate + H2O <=> CoA + N-Succinyl-2-L-amino-6-oxoheptanedioate (R04365, EC 2.3.1.117). Catalysed by 2,3,4,5-tetrahydropyridine-2,6-dicarboxylate N-succinyltransferase: dapD (C1M55_20595).
6. N-Succinyl-2-L-amino-6-oxoheptanedioate <=> N-Succinyl-LL-2,6-diaminoheptanedioate. N-Succinyl-LL-2,6-diaminoheptanedioate + 2-Oxoglutarate <=> N-Succinyl-2-L-amino-6-oxoheptanedioate + L-Glutamate (R04475, EC 2.6.1.17). Catalysed by acetylornithine/N-succinyldiaminopimelate aminotransferase: C1M55_16390; N-succinyldiaminopimelate aminotransferase: C1M55_23515.
7. N-Succinyl-LL-2,6-diaminoheptanedioate <=> LL-2,6-Diaminoheptanedioate. N-Succinyl-LL-2,6-diaminoheptanedioate + H2O <=> Succinate + LL-2,6-Diaminoheptanedioate (R02734, EC 3.5.1.18). Catalysed by succinyl-diaminopimelate desuccinylase: C1M55_20590, C1M55_26615.
8. LL-2,6-Diaminoheptanedioate <=> meso-2,6-Diaminoheptanedioate (R02735, EC 5.1.1.7). Catalysed by diaminopimelate epimerase: C1M55_13960.
9. meso-2,6-Diaminoheptanedioate <=> L-Lysine. meso-2,6-Diaminoheptanedioate <=> L-Lysine + CO2 (R00451, EC 4.1.1.20). Catalysed by diaminopimelate decarboxylase: lysA (C1M55_19120), lysA (C1M55_19470).

Reaction sequence 11:
1. Cob(II)yrinate a,c diamide <=> Adenosyl cobyrinate a,c diamide. 2 ATP + 2 Cob(II)yrinate a,c diamide + [Reduced NADPH---hemoprotein reductase] <=> 2 Triphosphate + 2 Adenosyl cobyrinate a,c diamide + [Oxidized NADPH---hemoprotein reductase] (R12184, EC 2.5.1.17). Catalysed by cob(I)alamin adenosyltransferase: C1M55_19365; cob(I)alamin adenosyltransferase: cobO (C1M55_13200).
2. Adenosyl cobyrinate a,c diamide <=> Adenosyl cobyrinate hexaamide. Adenosyl cobyrinate a,c diamide + 4 L-Glutamine + 4 ATP + 4 H2O <=> Adenosyl cobyrinate hexaamide + 4 L-Glutamate + 4 Orthophosphate + 4 ADP (R05225, EC 6.3.5.10). Catalysed by adenosylcobyric acid synthase: C1M55_13140.
3. Adenosyl cobyrinate hexaamide <=> Adenosyl cobinamide. ATP + Adenosyl cobyrinate hexaamide + (R)-1-Aminopropan-2-ol <=> ADP + Orthophosphate + Adenosyl cobinamide (R07302, EC 6.3.1.10). Catalysed by adenosylcobinamide-phosphate synthase: C1M55_18050.
4. Adenosyl cobinamide <=> Adenosyl cobinamide phosphate. Adenosyl cobinamide + ATP <=> Adenosyl cobinamide phosphate + ADP (R05221, EC 2.7.1.156). Catalysed by adenosylcobinamide kinase / adenosylcobinamide-phosphate guanylyltransferase: C1M55_17765, C1M55_27020. Alternatively: Adenosyl cobinamide + GTP <=> Adenosyl cobinamide phosphate + GDP (R06558, EC 2.7.1.156). Catalysed by adenosylcobinamide kinase / adenosylcobinamide-phosphate guanylyltransferase: C1M55_17765, C1M55_27020.
  Alternative to steps 3-4: Adenosyl cobyrinate hexaamide <=> Adenosyl cobinamide phosphate. Adenosyl cobyrinate hexaamide + D-1-Aminopropan-2-ol O-phosphate + ATP <=> Adenosyl cobinamide phosphate + ADP + Orthophosphate (R06529, EC 6.3.1.10). Catalysed by adenosylcobinamide-phosphate synthase: C1M55_18050.
5. Adenosyl cobinamide phosphate <=> Adenosine-GDP-cobinamide. Adenosyl cobinamide phosphate + GTP <=> Adenosine-GDP-cobinamide + Diphosphate (R05222, EC 2.7.7.62). Catalysed by adenosylcobinamide kinase / adenosylcobinamide-phosphate guanylyltransferase: C1M55_17765, C1M55_27020.
6. New starting compound: Dimethylbenzimidazole <=> N1-(5-Phospho-alpha-D-ribosyl)-5,6-dimethylbenzimidazole. Nicotinate D-ribonucleotide + Dimethylbenzimidazole <=> Nicotinate + N1-(5-Phospho-alpha-D-ribosyl)-5,6-dimethylbenzimidazole + H+ (R04148, EC 2.4.2.21). Catalysed by nicotinate-nucleotide--dimethylbenzimidazole phosphoribosyltransferase: cobT (C1M55_17770).
7. N1-(5-Phospho-alpha-D-ribosyl)-5,6-dimethylbenzimidazole <=> alpha-Ribazole. N1-(5-Phospho-alpha-D-ribosyl)-5,6-dimethylbenzimidazole + H2O <=> alpha-Ribazole + Orthophosphate (R04594, EC 3.1.3.73). Catalysed by ribonuclease H / adenosylcobalamin/alpha-ribazole phosphatase: C1M55_18015.
8. Adenosine-GDP-cobinamide + alpha-Ribazole <=> Cobamide coenzyme. Cobamide coenzyme + GMP <=> Adenosine-GDP-cobinamide + alpha-Ribazole (R05223, EC 2.7.8.26). Catalysed by adenosylcobinamide-GDP ribazoletransferase: C1M55_17775.

Reaction sequence 12 (genes listed for only part of it):
1. Acetyl-CoA <=> Malonyl-CoA. ATP + Acetyl-CoA + HCO3- <=> ADP + Orthophosphate + Malonyl-CoA (R00742, EC 6.4.1.2). Catalysed by acetyl-CoA carboxylase biotin carboxyl carrier protein: C1M55_11125; acetyl-CoA/propionyl-CoA/long-chain acyl-CoA carboxylase, biotin carboxylase, biotin carboxyl carrier protein: C1M55_06175, C1M55_10790; acetyl-CoA/propionyl-CoA carboxylase carboxyl transferase subunit: C1M55_18110.
2. Malonyl-CoA + Acyl-carrier protein <=> Malonyl-[acyl-carrier protein]. Malonyl-CoA + Acyl-carrier protein <=> CoA + Malonyl-[acyl-carrier protein] (R01626, EC 2.3.1.39, 2.3.1.-). Catalysed by [acyl-carrier-protein] S-malonyltransferase: C1M55_18095; fatty acid synthase, bacteria type: C1M55_19195.
3. Long-chain acyl-CoA + Malonyl-[acyl-carrier protein] => Long-chain 3-oxoacyl-[acyl-carrier protein]. Long-chain acyl-CoA + Malonyl-[acyl-carrier protein] <=> Long-chain 3-oxoacyl-[acyl-carrier protein] + CoA + CO2 (R13257, EC 2.3.1.301). Catalysed by mycobacterial beta-ketoacyl-[acyl-carrier protein] synthase III: C1M55_05605.
4. From the product of step 2: Long-chain acyl-[acyl-carrier protein] + Malonyl-[acyl-carrier protein] => Long-chain 3-oxoacyl-[acyl-carrier protein]. Long-chain acyl-[acyl-carrier protein] + Malonyl-[acyl-carrier protein] <=> Long-chain 3-oxoacyl-[acyl-carrier protein] + CO2 + Acyl-carrier protein (R13258, EC 2.3.1.293). Catalysed by meromycolic acid 3-oxoacyl-[acyl-carrier protein] synthase I: C1M55_18105.
5. Long-chain 3-oxoacyl-[acyl-carrier protein] => Long-chain (3R)-3-hydroxyacyl-[acyl-carrier protein]. Long-chain (3R)-3-hydroxyacyl-[acyl-carrier protein] + NADP+ <=> Long-chain 3-oxoacyl-[acyl-carrier protein] + NADPH + H+ (R13259, EC 1.1.1.-). Catalysed by meromycolic acid 3-oxoacyl-[acyl-carrier protein] reductase: C1M55_15330.
6. Long-chain (3R)-3-hydroxyacyl-[acyl-carrier protein] => Long-chain trans-2-enoyl-[acyl-carrier protein]. Reaction R13260. No gene is listed for this step.
7. Long-chain trans-2-enoyl-[acyl-carrier protein] => Long-chain acyl-[acyl-carrier protein]. Long-chain acyl-[acyl-carrier protein] + NAD+ <=> Long-chain trans-2-enoyl-[acyl-carrier protein] + NADH + H+ (R13261, EC 1.3.1.118). Catalysed by meromycolic acid enoyl-[acyl-carrier protein] reductase: C1M55_15335.
8. From the product of step 2: Very-long-chain acyl-[acyl-carrier protein] + Malonyl-[acyl-carrier protein] => Very-long-chain 3-oxoacyl-[acyl-carrier protein]. Very-long-chain acyl-[acyl-carrier protein] + Malonyl-[acyl-carrier protein] <=> Very-long-chain 3-oxoacyl-[acyl-carrier protein] + CO2 + Acyl-carrier protein (R13262, EC 2.3.1.293). Catalysed by meromycolic acid 3-oxoacyl-[acyl-carrier protein] synthase I: C1M55_18105.
9. Very-long-chain 3-oxoacyl-[acyl-carrier protein] => Very-long-chain (3R)-3-hydroxyacyl-[acyl-carrier protein]. Very-long-chain (3R)-3-hydroxyacyl-[acyl-carrier protein] + NADP+ <=> Very-long-chain 3-oxoacyl-[acyl-carrier protein] + NADPH + H+ (R13263, EC 1.1.1.-). Catalysed by meromycolic acid 3-oxoacyl-[acyl-carrier protein] reductase: C1M55_15330.
10. Very-long-chain (3R)-3-hydroxyacyl-[acyl-carrier protein] => Very-long-chain trans-2-enoyl-[acyl-carrier protein]. Reaction R13264. No gene is listed for this step.
11. Very-long-chain trans-2-enoyl-[acyl-carrier protein] => Very-long-chain acyl-[acyl-carrier protein]. Very-long-chain acyl-[acyl-carrier protein] + NAD+ <=> Very-long-chain trans-2-enoyl-[acyl-carrier protein] + NADH + H+ (R13265, EC 1.3.1.118). Catalysed by meromycolic acid enoyl-[acyl-carrier protein] reductase: C1M55_15335.
12. From the product of step 2: Ultra-long-chain mono-unsaturated acyl-[acyl-carrier protein] + Malonyl-[acyl-carrier protein] <=> Ultra-long-chain mono-unsaturated 3-oxo-fatty acyl-[acyl-carrier protein]. Ultra-long-chain mono-unsaturated acyl-[acyl-carrier protein] + Malonyl-[acyl-carrier protein] <=> Ultra-long-chain mono-unsaturated 3-oxo-fatty acyl-[acyl-carrier protein] + CO2 + Acyl-carrier protein (R13266, EC 2.3.1.293). Catalysed by meromycolic acid 3-oxoacyl-[acyl-carrier protein] synthase I: C1M55_18105.
13. Ultra-long-chain mono-unsaturated 3-oxo-fatty acyl-[acyl-carrier protein] <=> Ultra-long-chain mono-unsaturated (3R)-3-hydroxyacyl-[acyl-carrier protein]. Ultra-long-chain mono-unsaturated (3R)-3-hydroxyacyl-[acyl-carrier protein] + NADP+ <=> Ultra-long-chain mono-unsaturated 3-oxo-fatty acyl-[acyl-carrier protein] + NADPH + H+ (R13267, EC 1.1.1.-). Catalysed by meromycolic acid 3-oxoacyl-[acyl-carrier protein] reductase: C1M55_15330.
14. Ultra-long-chain mono-unsaturated (3R)-3-hydroxyacyl-[acyl-carrier protein] <=> Ultra-long-chain mono-unsaturated trans-2-enoyl-[acyl-carrier protein]. Reaction R13268. No gene is listed for this step.
15. Ultra-long-chain mono-unsaturated trans-2-enoyl-[acyl-carrier protein] <=> Ultra-long-chain mono-unsaturated acyl-[acyl-carrier protein]. Ultra-long-chain mono-unsaturated acyl-[acyl-carrier protein] + NAD+ <=> Ultra-long-chain mono-unsaturated trans-2-enoyl-[acyl-carrier protein] + NADH + H+ (R13269, EC 1.3.1.118). Catalysed by meromycolic acid enoyl-[acyl-carrier protein] reductase: C1M55_15335.

Reaction sequence 13:
1. Oxaloacetate <=> Phosphoenolpyruvate. GTP + Oxaloacetate <=> GDP + Phosphoenolpyruvate + CO2 (R00431, EC 4.1.1.32). Catalysed by phosphoenolpyruvate carboxykinase (GTP): C1M55_05380. Alternatively: ITP + Oxaloacetate <=> IDP + Phosphoenolpyruvate + CO2 (R00726, EC 4.1.1.32). Catalysed by phosphoenolpyruvate carboxykinase (GTP): C1M55_05380.
2. Phosphoenolpyruvate <=> 2-Phospho-D-glycerate. Reaction R00658 (C1M55_21535), as in step 9 of reaction sequence 8.
3. 2-Phospho-D-glycerate <=> 3-Phospho-D-glycerate. Reaction R01518 (gpmA, C1M55_11805, C1M55_00350), as in step 8 of reaction sequence 8.
4. 3-Phospho-D-glycerate <=> 3-Phospho-D-glyceroyl phosphate. Reaction R01512 (pgk), as in step 7 of reaction sequence 8.
5. 3-Phospho-D-glyceroyl phosphate <=> D-Glyceraldehyde 3-phosphate. Reaction R01061 (gap), as in step 6 of reaction sequence 8.
6. D-Glyceraldehyde 3-phosphate <=> Glycerone phosphate. Reaction R01015 (C1M55_15105), as in step 5 of reaction sequence 8.
7. Glycerone phosphate + D-Glyceraldehyde 3-phosphate <=> D-Fructose 1,6-bisphosphate. Reaction R01068 (C1M55_07165), as in step 4 of reaction sequence 8.
8. D-Fructose 1,6-bisphosphate <=> D-Fructose 6-phosphate. D-Fructose 1,6-bisphosphate + H2O <=> D-Fructose 6-phosphate + Orthophosphate (R00762, EC 3.1.3.11). Catalysed by fructose-1,6-bisphosphatase II: glpX (C1M55_20915).

Reaction sequence 14:
1. L-Glutamyl-tRNA(Glu) <=> (S)-4-Amino-5-oxopentanoate. L-Glutamyl-tRNA(Glu) + NADPH + H+ <=> (S)-4-Amino-5-oxopentanoate + tRNA(Glu) + NADP+ (R04109, EC 1.2.1.70). Catalysed by glutamyl-tRNA reductase: C1M55_08310.
2. (S)-4-Amino-5-oxopentanoate <=> 5-Aminolevulinate. 5-Aminolevulinate <=> (S)-4-Amino-5-oxopentanoate (R02272, EC 5.4.3.8). Catalysed by glutamate-1-semialdehyde 2,1-aminomutase: hemL (C1M55_08425).
3. 5-Aminolevulinate <=> Porphobilinogen. 2 5-Aminolevulinate <=> Porphobilinogen + 2 H2O (R00036, EC 4.2.1.24). Catalysed by porphobilinogen synthase: C1M55_08325.
4. Porphobilinogen <=> Hydroxymethylbilane. 4 Porphobilinogen + H2O <=> Hydroxymethylbilane + 4 Ammonia (R00084, EC 2.5.1.61). Catalysed by hydroxymethylbilane synthase: C1M55_08315.
5. Hydroxymethylbilane <=> Uroporphyrinogen III. Hydroxymethylbilane <=> Uroporphyrinogen III + H2O (R03165, EC 4.2.1.75). Catalysed by uroporphyrinogen-III synthase: C1M55_11230, C1M55_20670; uroporphyrinogen III methyltransferase / synthase: C1M55_08320.
6. Uroporphyrinogen III <=> Coproporphyrinogen III. Uroporphyrinogen III <=> Coproporphyrinogen III + 4 CO2 (R03197, EC 4.1.1.37). Catalysed by uroporphyrinogen decarboxylase: C1M55_14345.
7. Coproporphyrinogen III <=> Coproporphyrin III. Coproporphyrinogen III + 3 Oxygen <=> Coproporphyrin III + 3 Hydrogen peroxide (R04178, EC 1.3.3.15). Catalysed by protoporphyrinogen/coproporphyrinogen III oxidase: C1M55_14350.
8. Coproporphyrin III <=> Fe-coproporphyrin III. Fe-coproporphyrin III + 2 H+ <=> Coproporphyrin III + Fe2+ (R11329, EC 4.99.1.9). Catalysed by protoporphyrin/coproporphyrin ferrochelatase: C1M55_15340.
9. Fe-coproporphyrin III <=> Heme. Fe-coproporphyrin III + 2 Hydrogen peroxide <=> Heme + 2 CO2 + 4 H2O (R11522, EC 1.3.98.5). Catalysed by hydrogen peroxide-dependent heme synthase: C1M55_14355.

Reaction sequence 15:
1. ADP <=> dADP. dADP + Thioredoxin disulfide + H2O <=> Thioredoxin + ADP (R02017, EC 1.17.4.1). Catalysed by ribonucleoside-diphosphate reductase alpha chain: C1M55_12270; ribonucleoside-diphosphate reductase beta chain: C1M55_09860, nrdF (C1M55_12285).
2. dADP <=> dATP. ATP + dADP <=> ADP + dATP (R01137, EC 2.7.4.6). Catalysed by nucleoside-diphosphate kinase: C1M55_18715.
3. New starting compound: GDP <=> dGDP. dGDP + Thioredoxin disulfide + H2O <=> GDP + Thioredoxin (R02019, EC 1.17.4.1). Catalysed by ribonucleoside-diphosphate reductase alpha chain: C1M55_12270; ribonucleoside-diphosphate reductase beta chain: C1M55_09860, nrdF.
4. dGDP <=> dGTP. ATP + dGDP <=> ADP + dGTP (R01857, EC 2.7.4.6). Catalysed by nucleoside-diphosphate kinase: C1M55_18715.
5. New starting compound: CDP <=> dCDP. dCDP + Thioredoxin disulfide + H2O <=> Thioredoxin + CDP (R02024, EC 1.17.4.1). Catalysed by ribonucleoside-diphosphate reductase alpha chain: C1M55_12270; ribonucleoside-diphosphate reductase beta chain: C1M55_09860, nrdF.
6. dCDP <=> dCTP. ATP + dCDP <=> ADP + dCTP (R02326, EC 2.7.4.6). Catalysed by nucleoside-diphosphate kinase: C1M55_18715.
7. New starting compound: UDP <=> dUDP. dUDP + Thioredoxin disulfide + H2O <=> Thioredoxin + UDP (R02018, EC 1.17.4.1). Catalysed by ribonucleoside-diphosphate reductase alpha chain: C1M55_12270; ribonucleoside-diphosphate reductase beta chain: C1M55_09860, nrdF.
8. dUDP <=> dUTP. ATP + dUDP <=> ADP + dUTP (R02331, EC 2.7.4.6). Catalysed by nucleoside-diphosphate kinase: C1M55_18715.

Reaction sequence 16:
1. Benzoate <=> (1R,6S)-1,6-Dihydroxycyclohexa-2,4-diene-1-carboxylate. Benzoate + NADH + H+ + Oxygen <=> (1R,6S)-1,6-Dihydroxycyclohexa-2,4-diene-1-carboxylate + NAD+ (R05621, EC 1.14.12.10). Catalysed by benzoate/toluate 1,2-dioxygenase subunit alpha: benA (C1M55_27395); benzoate/toluate 1,2-dioxygenase subunit beta: benB (C1M55_27400); benzoate/toluate 1,2-dioxygenase reductase component: C1M55_27405.
2. (1R,6S)-1,6-Dihydroxycyclohexa-2,4-diene-1-carboxylate <=> Catechol. (1R,6S)-1,6-Dihydroxycyclohexa-2,4-diene-1-carboxylate + NAD+ <=> Catechol + NADH + CO2 + H+ (R00813, EC 1.3.1.25). Catalysed by dihydroxycyclohexadiene carboxylate dehydrogenase: benD (C1M55_27410).
3. New starting compound: Toluate <=> cis-1,2-Dihydroxy-4-methylcyclohexa-3,5-diene-1-carboxylate. Toluate + Oxygen + NADH + H+ <=> cis-1,2-Dihydroxy-4-methylcyclohexa-3,5-diene-1-carboxylate + NAD+ (R05290, EC 1.14.12.-). Catalysed by benzoate/toluate 1,2-dioxygenase subunit alpha: benA; benzoate/toluate 1,2-dioxygenase subunit beta: benB; benzoate/toluate 1,2-dioxygenase reductase component: C1M55_27405.
4. cis-1,2-Dihydroxy-4-methylcyclohexa-3,5-diene-1-carboxylate <=> 4-Methylcatechol. cis-1,2-Dihydroxy-4-methylcyclohexa-3,5-diene-1-carboxylate + NAD+ <=> 4-Methylcatechol + CO2 + NADH + H+ (R05292, EC 1.3.1.67). Catalysed by dihydroxycyclohexadiene carboxylate dehydrogenase: benD.
5. New starting compound: o-Toluate <=> 1,2-Dihydroxy-6-methylcyclohexa-3,5-dienecarboxylate. o-Toluate + Oxygen + NADH + H+ <=> 1,2-Dihydroxy-6-methylcyclohexa-3,5-dienecarboxylate + NAD+ (R05428, EC 1.14.12.-). Catalysed by benzoate/toluate 1,2-dioxygenase subunit alpha: benA; benzoate/toluate 1,2-dioxygenase subunit beta: benB; benzoate/toluate 1,2-dioxygenase reductase component: C1M55_27405.
6. 1,2-Dihydroxy-6-methylcyclohexa-3,5-dienecarboxylate <=> 2,3-Dihydroxytoluene. 1,2-Dihydroxy-6-methylcyclohexa-3,5-dienecarboxylate + NAD+ <=> 2,3-Dihydroxytoluene + NADH + CO2 + H+ (R05314, EC 1.3.1.68). Catalysed by dihydroxycyclohexadiene carboxylate dehydrogenase: benD.
7. New starting compound: m-Methylbenzoate <=> 1,6-Dihydroxy-5-methylcyclohexa-2,4-dienecarboxylate. m-Methylbenzoate + NADH + Oxygen + H+ <=> 1,6-Dihydroxy-5-methylcyclohexa-2,4-dienecarboxylate + NAD+ (R05665, EC 1.14.12.-). Catalysed by benzoate/toluate 1,2-dioxygenase subunit alpha: benA; benzoate/toluate 1,2-dioxygenase subunit beta: benB; benzoate/toluate 1,2-dioxygenase reductase component: C1M55_27405.
8. 1,6-Dihydroxy-5-methylcyclohexa-2,4-dienecarboxylate <=> 2,3-Dihydroxytoluene. 1,6-Dihydroxy-5-methylcyclohexa-2,4-dienecarboxylate + NAD+ <=> 2,3-Dihydroxytoluene + CO2 + NADH + H+ (R05309, EC 1.3.1.-). Catalysed by dihydroxycyclohexadiene carboxylate dehydrogenase: benD.

Reaction sequence 17:
1. L-Glutamyl-tRNA(Glu) <=> (S)-4-Amino-5-oxopentanoate. Reaction R04109 (C1M55_08310), as in step 1 of reaction sequence 14.
2. (S)-4-Amino-5-oxopentanoate <=> 5-Aminolevulinate. Reaction R02272 (hemL), as in step 2 of reaction sequence 14.
3. 5-Aminolevulinate <=> Porphobilinogen. Reaction R00036 (C1M55_08325), as in step 3 of reaction sequence 14.
4. Porphobilinogen <=> Hydroxymethylbilane. Reaction R00084 (C1M55_08315), as in step 4 of reaction sequence 14.

Name of this pathway: Metabolic pathways - Rhodococcus qingshengii
KEGG pathway rqi01100
